A KEGG organism pathway
Organism: Runella rosea (Prokaryotes > Bacteria > Bacteroidota > Runella) (part 2 of 8)
Derived from the reference map by orthology, which does not show that the pathway is active here.

[Reaction sequence 7]
(1) L-Glutamate <=> L-Glutamyl-tRNA(Glu). tRNA(Glu) + L-Glutamate + ATP <=> L-Glutamyl-tRNA(Glu) + Diphosphate + AMP (R05578, EC 6.1.1.17). Catalysed by glutamyl-tRNA synthetase: DR864_20270.
(2) L-Glutamyl-tRNA(Glu) <=> (S)-4-Amino-5-oxopentanoate. L-Glutamyl-tRNA(Glu) + NADPH + H+ <=> (S)-4-Amino-5-oxopentanoate + tRNA(Glu) + NADP+ (R04109, EC 1.2.1.70). Catalysed by glutamyl-tRNA reductase: DR864_16945.
(3) (S)-4-Amino-5-oxopentanoate <=> 5-Aminolevulinate. 5-Aminolevulinate <=> (S)-4-Amino-5-oxopentanoate (R02272, EC 5.4.3.8). Catalysed by glutamate-1-semialdehyde 2,1-aminomutase: hemL (DR864_22870).
(4) 5-Aminolevulinate <=> Porphobilinogen. 2 5-Aminolevulinate <=> Porphobilinogen + 2 H2O (R00036, EC 4.2.1.24). Catalysed by porphobilinogen synthase: DR864_16400.
(5) Porphobilinogen <=> Hydroxymethylbilane. 4 Porphobilinogen + H2O <=> Hydroxymethylbilane + 4 Ammonia (R00084, EC 2.5.1.61). Catalysed by hydroxymethylbilane synthase: DR864_13150.
(6) Hydroxymethylbilane <=> Uroporphyrinogen III. Hydroxymethylbilane <=> Uroporphyrinogen III + H2O (R03165, EC 4.2.1.75). Catalysed by uroporphyrinogen-III synthase: DR864_08235.
(7) Uroporphyrinogen III <=> Coproporphyrinogen III. Uroporphyrinogen III <=> Coproporphyrinogen III + 4 CO2 (R03197, EC 4.1.1.37). Catalysed by uroporphyrinogen decarboxylase: hemE (DR864_16135).
(8) Coproporphyrinogen III <=> Protoporphyrinogen IX. Coproporphyrinogen III + Oxygen <=> Protoporphyrinogen IX + 2 CO2 + 2 H2O (R03220, EC 1.3.3.3). Catalysed by coproporphyrinogen III oxidase: DR864_03495. Alternatively: Coproporphyrinogen III + 2 S-Adenosyl-L-methionine <=> Protoporphyrinogen IX + 2 CO2 + 2 L-Methionine + 2 5'-Deoxyadenosine (R06895, EC 1.3.98.3). Catalysed by oxygen-independent coproporphyrinogen III oxidase: hemN (DR864_27730).
(9) Protoporphyrinogen IX <=> Protoporphyrin. Protoporphyrinogen IX + 3 Acceptor <=> Protoporphyrin + 3 Reduced acceptor (R12605, EC 1.3.99.-). Catalysed by protoporphyrinogen IX oxidase: hemJ (DR864_10530).
(10) Protoporphyrin <=> Heme. Protoporphyrin + Fe2+ <=> Heme + 2 H+ (R00310, EC 4.98.1.1). Catalysed by protoporphyrin/coproporphyrin ferrochelatase: DR864_20425.

[Reaction sequence 8]
(1) 5-Phospho-alpha-D-ribose 1-diphosphate <=> 1-(5-Phospho-D-ribosyl)-ATP. 1-(5-Phospho-D-ribosyl)-ATP + Diphosphate <=> ATP + 5-Phospho-alpha-D-ribose 1-diphosphate (R01071, EC 2.4.2.17). Catalysed by ATP phosphoribosyltransferase: DR864_06705.
(2) 1-(5-Phospho-D-ribosyl)-ATP <=> Phosphoribosyl-AMP. 1-(5-Phospho-D-ribosyl)-ATP + H2O <=> Phosphoribosyl-AMP + Diphosphate (R04035, EC 3.6.1.31). Catalysed by phosphoribosyl-AMP cyclohydrolase / phosphoribosyl-ATP pyrophosphohydrolase: DR864_21225.
(3) Phosphoribosyl-AMP <=> 5-(5-Phospho-D-ribosylaminoformimino)-1-(5-phosphoribosyl)-imidazole-4-carboxamide. Phosphoribosyl-AMP + H2O <=> 5-(5-Phospho-D-ribosylaminoformimino)-1-(5-phosphoribosyl)-imidazole-4-carboxamide (R04037, EC 3.5.4.19). Catalysed by phosphoribosyl-AMP cyclohydrolase / phosphoribosyl-ATP pyrophosphohydrolase: DR864_21225.
(4) 5-(5-Phospho-D-ribosylaminoformimino)-1-(5-phosphoribosyl)-imidazole-4-carboxamide <=> N-(5'-Phospho-D-1'-ribulosylformimino)-5-amino-1-(5''-phospho-D-ribosyl)-4-imidazolecarboxamide (R04640, EC 5.3.1.16). Catalysed by phosphoribosylformimino-5-aminoimidazole carboxamide ribotide isomerase: hisA (DR864_19045).
(5) N-(5'-Phospho-D-1'-ribulosylformimino)-5-amino-1-(5''-phospho-D-ribosyl)-4-imidazolecarboxamide <=> D-erythro-1-(Imidazol-4-yl)glycerol 3-phosphate. N-(5'-Phospho-D-1'-ribulosylformimino)-5-amino-1-(5''-phospho-D-ribosyl)-4-imidazolecarboxamide + L-Glutamine <=> D-erythro-1-(Imidazol-4-yl)glycerol 3-phosphate + 1-(5'-Phosphoribosyl)-5-amino-4-imidazolecarboxamide + L-Glutamate (R04558, EC 4.3.2.10). Catalysed by imidazole glycerol-phosphate synthase subunit HisF: DR864_20285, DR864_23695; imidazole glycerol-phosphate synthase subunit HisH: hisH (DR864_18985), hisH (DR864_23690).
(6) D-erythro-1-(Imidazol-4-yl)glycerol 3-phosphate <=> 3-(Imidazol-4-yl)-2-oxopropyl phosphate. D-erythro-1-(Imidazol-4-yl)glycerol 3-phosphate <=> 3-(Imidazol-4-yl)-2-oxopropyl phosphate + H2O (R03457, EC 4.2.1.19). Catalysed by imidazoleglycerol-phosphate dehydratase / histidinol-phosphatase: DR864_25765.
(7) 3-(Imidazol-4-yl)-2-oxopropyl phosphate <=> L-Histidinol phosphate. L-Histidinol phosphate + 2-Oxoglutarate <=> 3-(Imidazol-4-yl)-2-oxopropyl phosphate + L-Glutamate (R03243, EC 2.6.1.9). Catalysed by histidinol-phosphate aminotransferase: DR864_05375, DR864_05390, hisC (DR864_06695).
(8) L-Histidinol phosphate <=> L-Histidinol. L-Histidinol phosphate + H2O <=> L-Histidinol + Orthophosphate (R03013, EC 3.1.3.15). Catalysed by imidazoleglycerol-phosphate dehydratase / histidinol-phosphatase: DR864_25765; histidinol-phosphatase (PHP family): DR864_20265.
(9) L-Histidinol <=> L-Histidinal. L-Histidinol + NAD+ <=> L-Histidinal + NADH + H+ (R03012, EC 1.1.1.23). Catalysed by histidinol dehydrogenase: hisD (DR864_06700).
(10) L-Histidinal <=> L-Histidine. L-Histidinal + H2O + NAD+ <=> L-Histidine + NADH + H+ (R01163, EC 1.1.1.23). Catalysed by histidinol dehydrogenase: hisD.

[Reaction sequence 9]
(1) alpha-D-Glucose <=> alpha-D-Glucose 6-phosphate. ATP + alpha-D-Glucose <=> ADP + alpha-D-Glucose 6-phosphate (R01786, EC 2.7.1.2). Catalysed by glucokinase: DR864_04585, DR864_11855, DR864_20060.
(2) alpha-D-Glucose 6-phosphate <=> D-Fructose 6-phosphate (R13199, EC 5.3.1.9). Catalysed by glucose-6-phosphate isomerase: DR864_01480.
(3) D-Fructose 6-phosphate <=> D-Fructose 1,6-bisphosphate. ATP + D-Fructose 6-phosphate <=> ADP + D-Fructose 1,6-bisphosphate (R00756, EC 2.7.1.11). Catalysed by 6-phosphofructokinase 1: pfkA (DR864_24970); 6-phosphofructokinase 2: DR864_22175.
(4) D-Fructose 1,6-bisphosphate <=> Glycerone phosphate + D-Glyceraldehyde 3-phosphate (R01068, EC 4.1.2.13). Catalysed by fructose-bisphosphate aldolase, class II: DR864_21615.
(5) Glycerone phosphate <=> D-Glyceraldehyde 3-phosphate. D-Glyceraldehyde 3-phosphate <=> Glycerone phosphate (R01015, EC 5.3.1.1). Catalysed by triosephosphate isomerase (TIM): DR864_25900.
(6) D-Glyceraldehyde 3-phosphate <=> 3-Phospho-D-glyceroyl phosphate. D-Glyceraldehyde 3-phosphate + Orthophosphate + NAD+ <=> 3-Phospho-D-glyceroyl phosphate + NADH + H+ (R01061, EC 1.2.1.12). Catalysed by glyceraldehyde 3-phosphate dehydrogenase (phosphorylating): gap (DR864_03600).
(7) 3-Phospho-D-glyceroyl phosphate <=> 3-Phospho-D-glycerate. ATP + 3-Phospho-D-glycerate <=> ADP + 3-Phospho-D-glyceroyl phosphate (R01512, EC 2.7.2.3). Catalysed by phosphoglycerate kinase: pgk (DR864_19810).
(8) 3-Phospho-D-glycerate <=> 2-Phospho-D-glycerate. 2-Phospho-D-glycerate <=> 3-Phospho-D-glycerate (R01518, EC 5.4.2.12). Catalysed by 2,3-bisphosphoglycerate-independent phosphoglycerate mutase: DR864_03785.
(9) 2-Phospho-D-glycerate <=> Phosphoenolpyruvate. 2-Phospho-D-glycerate <=> Phosphoenolpyruvate + H2O (R00658, EC 4.2.1.11). Catalysed by enolase 1/2/3: DR864_03770.
(10) Phosphoenolpyruvate <=> Pyruvate. ATP + Pyruvate <=> ADP + Phosphoenolpyruvate (R00200, EC 2.7.1.40). Catalysed by pyruvate kinase: pyk (DR864_21675).

[Reaction sequence 10 (genes listed for only part of it)]
(1) L-Aspartate <=> 4-Phospho-L-aspartate. ATP + L-Aspartate <=> ADP + 4-Phospho-L-aspartate (R00480, EC 2.7.2.4). Catalysed by aspartate kinase: DR864_14360; bifunctional aspartokinase / homoserine dehydrogenase 1: DR864_23440.
(2) 4-Phospho-L-aspartate <=> L-Aspartate 4-semialdehyde. L-Aspartate 4-semialdehyde + Orthophosphate + NADP+ <=> 4-Phospho-L-aspartate + NADPH + H+ (R02291, EC 1.2.1.11). Catalysed by aspartate-semialdehyde dehydrogenase: DR864_11730.
(3) L-Aspartate 4-semialdehyde <=> L-Homoserine. L-Homoserine + NAD+ <=> L-Aspartate 4-semialdehyde + NADH + H+ (R01773, EC 1.1.1.3). Catalysed by bifunctional aspartokinase / homoserine dehydrogenase 1: DR864_23440. Alternatively: L-Homoserine + NADP+ <=> L-Aspartate 4-semialdehyde + NADPH + H+ (R01775, EC 1.1.1.3). Catalysed by bifunctional aspartokinase / homoserine dehydrogenase 1: DR864_23440.
(4) L-Homoserine <=> O-Succinyl-L-homoserine. Succinyl-CoA + L-Homoserine <=> CoA + O-Succinyl-L-homoserine (R01777, EC 2.3.1.46). Catalysed by homoserine O-acetyltransferase/O-succinyltransferase: metX (DR864_27570).
(5) O-Succinyl-L-homoserine <=> L-Cystathionine. O-Succinyl-L-homoserine + L-Cysteine <=> L-Cystathionine + Succinate (R03260, EC 2.5.1.48). Catalysed by cystathionine gamma-synthase: DR864_04885.
(6) From the product of step 3: L-Homoserine <=> O-Phospho-L-homoserine. ATP + L-Homoserine <=> ADP + O-Phospho-L-homoserine (R01771, EC 2.7.1.39). Catalysed by homoserine kinase: DR864_10440.
(7) O-Phospho-L-homoserine <=> L-Cystathionine. Reaction R13363. No gene is listed for this step.
(8) L-Cystathionine <=> L-Homocysteine. L-Cystathionine + H2O <=> L-Homocysteine + Ammonia + Pyruvate (R01286, EC 4.4.1.13). Catalysed by cysteine-S-conjugate beta-lyase: DR864_04135.
(9) L-Homocysteine <=> L-Methionine. 5-Methyltetrahydrofolate + L-Homocysteine <=> Tetrahydrofolate + L-Methionine (R00946, EC 2.1.1.13). Catalysed by 5-methyltetrahydrofolate--homocysteine methyltransferase: DR864_27475. Alternatively: 5-Methyltetrahydropteroyltri-L-glutamate + L-Homocysteine <=> Tetrahydropteroyltri-L-glutamate + L-Methionine (R04405, EC 2.1.1.14). Catalysed by 5-methyltetrahydropteroyltriglutamate--homocysteine methyltransferase: DR864_04280, DR864_04600.

[Reaction sequence 11]
(1) GTP <=> 2,5-Diamino-6-(5-phospho-D-ribosylamino)pyrimidin-4(3H)-one. GTP + 4 H2O <=> Formate + 2,5-Diamino-6-(5-phospho-D-ribosylamino)pyrimidin-4(3H)-one + 2 Orthophosphate (R00425, EC 3.5.4.25). Catalysed by 3,4-dihydroxy 2-butanone 4-phosphate synthase / GTP cyclohydrolase II: DR864_19305.
(2) 2,5-Diamino-6-(5-phospho-D-ribosylamino)pyrimidin-4(3H)-one <=> 5-Amino-6-(5'-phosphoribosylamino)uracil. 2,5-Diamino-6-(5-phospho-D-ribosylamino)pyrimidin-4(3H)-one + H2O <=> 5-Amino-6-(5'-phosphoribosylamino)uracil + Ammonia (R03459, EC 3.5.4.26). Catalysed by diaminohydroxyphosphoribosylaminopyrimidine deaminase / 5-amino-6-(5-phosphoribosylamino)uracil reductase: ribD (DR864_09845).
(3) 5-Amino-6-(5'-phosphoribosylamino)uracil <=> 5-Amino-6-(5'-phospho-D-ribitylamino)uracil. 5-Amino-6-(5'-phospho-D-ribitylamino)uracil + NADP+ <=> 5-Amino-6-(5'-phosphoribosylamino)uracil + NADPH + H+ (R03458, EC 1.1.1.193). Catalysed by diaminohydroxyphosphoribosylaminopyrimidine deaminase / 5-amino-6-(5-phosphoribosylamino)uracil reductase: ribD.
(4) 5-Amino-6-(5'-phospho-D-ribitylamino)uracil <=> 5-Amino-6-(1-D-ribitylamino)uracil. 5-Amino-6-(5'-phospho-D-ribitylamino)uracil + H2O <=> 5-Amino-6-(1-D-ribitylamino)uracil + Orthophosphate (R07280, EC 3.1.3.104). Catalysed by FMN hydrolase / 5-amino-6-(5-phospho-D-ribitylamino)uracil phosphatase: DR864_13585.
(5) New starting compound: D-Ribulose 5-phosphate <=> L-3,4-Dihydroxybutan-2-one 4-phosphate. D-Ribulose 5-phosphate <=> L-3,4-Dihydroxybutan-2-one 4-phosphate + Formate (R07281, EC 4.1.99.12). Catalysed by 3,4-dihydroxy 2-butanone 4-phosphate synthase / GTP cyclohydrolase II: DR864_19305.
(6) 5-Amino-6-(1-D-ribitylamino)uracil + L-3,4-Dihydroxybutan-2-one 4-phosphate <=> 6,7-Dimethyl-8-(D-ribityl)lumazine. 5-Amino-6-(1-D-ribitylamino)uracil + L-3,4-Dihydroxybutan-2-one 4-phosphate <=> 6,7-Dimethyl-8-(D-ribityl)lumazine + 2 H2O + Orthophosphate (R04457, EC 2.5.1.78). Catalysed by 6,7-dimethyl-8-ribityllumazine synthase: DR864_18980.
(7) 6,7-Dimethyl-8-(D-ribityl)lumazine <=> Riboflavin. 2 6,7-Dimethyl-8-(D-ribityl)lumazine <=> Riboflavin + 5-Amino-6-(1-D-ribitylamino)uracil (R00066, EC 2.5.1.9). Catalysed by riboflavin synthase: DR864_18295.
(8) Riboflavin <=> FMN. ATP + Riboflavin <=> ADP + FMN (R00549, EC 2.7.1.26). Catalysed by riboflavin kinase / FMN adenylyltransferase: DR864_04690.
(9) FMN <=> FAD. ATP + FMN <=> Diphosphate + FAD (R00161, EC 2.7.7.2). Catalysed by riboflavin kinase / FMN adenylyltransferase: DR864_04690.

[Reaction sequence 12]
(1) L-Aspartate <=> 4-Phospho-L-aspartate. Reaction R00480 (DR864_14360, DR864_23440), as in step 1 of reaction sequence 10.
(2) 4-Phospho-L-aspartate <=> L-Aspartate 4-semialdehyde. Reaction R02291 (DR864_11730), as in step 2 of reaction sequence 10.
(3) L-Aspartate 4-semialdehyde <=> (2S,4S)-4-Hydroxy-2,3,4,5-tetrahydrodipicolinate. L-Aspartate 4-semialdehyde + Pyruvate <=> (2S,4S)-4-Hydroxy-2,3,4,5-tetrahydrodipicolinate + H2O (R10147, EC 4.3.3.7). Catalysed by 4-hydroxy-tetrahydrodipicolinate synthase: DR864_10230, DR864_10920.
(4) (2S,4S)-4-Hydroxy-2,3,4,5-tetrahydrodipicolinate <=> 2,3,4,5-Tetrahydrodipicolinate. 2,3,4,5-Tetrahydrodipicolinate + NAD+ + H2O <=> (2S,4S)-4-Hydroxy-2,3,4,5-tetrahydrodipicolinate + NADH + H+ (R04198, EC 1.17.1.8). Catalysed by 4-hydroxy-tetrahydrodipicolinate reductase: dapB (DR864_25615). Alternatively: 2,3,4,5-Tetrahydrodipicolinate + NADP+ + H2O <=> (2S,4S)-4-Hydroxy-2,3,4,5-tetrahydrodipicolinate + NADPH + H+ (R04199, EC 1.17.1.8). Catalysed by 4-hydroxy-tetrahydrodipicolinate reductase: dapB.
(5) 2,3,4,5-Tetrahydrodipicolinate <=> LL-2,6-Diaminoheptanedioate. LL-2,6-Diaminoheptanedioate + 2-Oxoglutarate <=> 2,3,4,5-Tetrahydrodipicolinate + L-Glutamate + H2O (R07613, EC 2.6.1.83). Catalysed by LL-diaminopimelate aminotransferase: DR864_03755.
(6) LL-2,6-Diaminoheptanedioate <=> meso-2,6-Diaminoheptanedioate (R02735, EC 5.1.1.7). Catalysed by diaminopimelate epimerase: DR864_26740.
(7) meso-2,6-Diaminoheptanedioate <=> L-Lysine. meso-2,6-Diaminoheptanedioate <=> L-Lysine + CO2 (R00451, EC 4.1.1.20). Catalysed by diaminopimelate decarboxylase: lysA (DR864_25875).

[Reaction sequence 13]
(1) ADP <=> dADP. dADP + Thioredoxin disulfide + H2O <=> Thioredoxin + ADP (R02017, EC 1.17.4.1). Catalysed by ribonucleoside-diphosphate reductase alpha chain: DR864_14165; ribonucleoside-diphosphate reductase beta chain: DR864_24660.
(2) dADP <=> dATP. ATP + dADP <=> ADP + dATP (R01137, EC 2.7.4.6). Catalysed by nucleoside-diphosphate kinase: DR864_20620.
(3) New starting compound: GDP <=> dGDP. dGDP + Thioredoxin disulfide + H2O <=> GDP + Thioredoxin (R02019, EC 1.17.4.1). Catalysed by ribonucleoside-diphosphate reductase alpha chain: DR864_14165; ribonucleoside-diphosphate reductase beta chain: DR864_24660.
(4) dGDP <=> dGTP. ATP + dGDP <=> ADP + dGTP (R01857, EC 2.7.4.6). Catalysed by nucleoside-diphosphate kinase: DR864_20620.
(5) New starting compound: CDP <=> dCDP. dCDP + Thioredoxin disulfide + H2O <=> Thioredoxin + CDP (R02024, EC 1.17.4.1). Catalysed by ribonucleoside-diphosphate reductase alpha chain: DR864_14165; ribonucleoside-diphosphate reductase beta chain: DR864_24660.
(6) dCDP <=> dCTP. ATP + dCDP <=> ADP + dCTP (R02326, EC 2.7.4.6). Catalysed by nucleoside-diphosphate kinase: DR864_20620.
(7) New starting compound: UDP <=> dUDP. dUDP + Thioredoxin disulfide + H2O <=> Thioredoxin + UDP (R02018, EC 1.17.4.1). Catalysed by ribonucleoside-diphosphate reductase alpha chain: DR864_14165; ribonucleoside-diphosphate reductase beta chain: DR864_24660.
(8) dUDP <=> dUTP. ATP + dUDP <=> ADP + dUTP (R02331, EC 2.7.4.6). Catalysed by nucleoside-diphosphate kinase: DR864_20620.

[Reaction sequence 14]
(1) Oxaloacetate <=> Phosphoenolpyruvate. ATP + Oxaloacetate <=> ADP + Phosphoenolpyruvate + CO2 (R00341, EC 4.1.1.49). Catalysed by phosphoenolpyruvate carboxykinase (ATP): pckA (DR864_11695).
(2) Phosphoenolpyruvate <=> 2-Phospho-D-glycerate. Reaction R00658 (DR864_03770), as in step 9 of reaction sequence 9.
(3) 2-Phospho-D-glycerate <=> 3-Phospho-D-glycerate. Reaction R01518 (DR864_03785), as in step 8 of reaction sequence 9.
(4) 3-Phospho-D-glycerate <=> 3-Phospho-D-glyceroyl phosphate. Reaction R01512 (pgk), as in step 7 of reaction sequence 9.
(5) 3-Phospho-D-glyceroyl phosphate <=> D-Glyceraldehyde 3-phosphate. Reaction R01061 (gap), as in step 6 of reaction sequence 9.
(6) D-Glyceraldehyde 3-phosphate <=> Glycerone phosphate. Reaction R01015 (DR864_25900), as in step 5 of reaction sequence 9.
(7) Glycerone phosphate + D-Glyceraldehyde 3-phosphate <=> D-Fructose 1,6-bisphosphate. Reaction R01068 (DR864_21615), as in step 4 of reaction sequence 9.
(8) D-Fructose 1,6-bisphosphate <=> D-Fructose 6-phosphate. D-Fructose 1,6-bisphosphate + H2O <=> D-Fructose 6-phosphate + Orthophosphate (R00762, EC 3.1.3.11). Catalysed by fructose-1,6-bisphosphatase I: DR864_25920.

[Reaction sequence 15]
(1) Chorismate <=> Anthranilate. Chorismate + Ammonia <=> Anthranilate + Pyruvate + H2O (R00985, EC 4.1.3.27). Catalysed by anthranilate synthase component I: DR864_19095; anthranilate synthase component II: DR864_13140. Alternatively: Chorismate + L-Glutamine <=> Anthranilate + Pyruvate + L-Glutamate (R00986, EC 4.1.3.27). Catalysed by anthranilate synthase component I: DR864_19095; anthranilate synthase component II: DR864_13140.
(2) Anthranilate <=> N-(5-Phospho-D-ribosyl)anthranilate. N-(5-Phospho-D-ribosyl)anthranilate + Diphosphate <=> Anthranilate + 5-Phospho-alpha-D-ribose 1-diphosphate (R01073, EC 2.4.2.18). Catalysed by anthranilate phosphoribosyltransferase: trpD (DR864_13155).
(3) N-(5-Phospho-D-ribosyl)anthranilate <=> 1-(2-Carboxyphenylamino)-1-deoxy-D-ribulose 5-phosphate (R03509, EC 5.3.1.24). Catalysed by phosphoribosylanthranilate isomerase: DR864_02315, DR864_13170.
(4) 1-(2-Carboxyphenylamino)-1-deoxy-D-ribulose 5-phosphate <=> Indoleglycerol phosphate. 1-(2-Carboxyphenylamino)-1-deoxy-D-ribulose 5-phosphate <=> Indoleglycerol phosphate + CO2 + H2O (R03508, EC 4.1.1.48). Catalysed by indole-3-glycerol phosphate synthase: DR864_13165.
(5) Indoleglycerol phosphate <=> L-Tryptophan. L-Serine + Indoleglycerol phosphate <=> L-Tryptophan + D-Glyceraldehyde 3-phosphate + H2O (R02722, EC 4.2.1.20). Catalysed by tryptophan synthase alpha chain: DR864_04215; tryptophan synthase beta chain: trpB (DR864_13175); tryptophan synthase beta chain: DR864_22955.

[Reaction sequence 16 (genes listed for only part of it)]
(1) Geranylgeranyl diphosphate <=> Prephytoene diphosphate. 2 Geranylgeranyl diphosphate <=> Diphosphate + Prephytoene diphosphate (R02065, EC 2.5.1.32). Catalysed by 15-cis-phytoene synthase: DR864_21000.
(2) Prephytoene diphosphate <=> 15-cis-Phytoene. Prephytoene diphosphate <=> Diphosphate + 15-cis-Phytoene (R04218, EC 2.5.1.32). Catalysed by 15-cis-phytoene synthase: DR864_21000.
(3) 15-cis-Phytoene <=> 15,9'-dicis-Phytofluene. Reaction R09653. No gene is listed for this step.
(4) 15,9'-dicis-Phytofluene <=> 9,15,9'-tricis-zeta-Carotene. Reaction R09654. No gene is listed for this step.
(5) 9,15,9'-tricis-zeta-Carotene <=> 9,9'-dicis-zeta-Carotene. Reaction R09655. No gene is listed for this step.
(6) 9,9'-dicis-zeta-Carotene <=> 7,9,9'-tricis-Neurosporene. Reaction R09656. No gene is listed for this step.
(7) 7,9,9'-tricis-Neurosporene <=> 7,9,7',9'-tetracis-Lycopene. Reaction R09658. No gene is listed for this step.
(8) 7,9,7',9'-tetracis-Lycopene <=> Lycopene. Reaction R07512. No gene is listed for this step.
(9) From the product of step 2: 15-cis-Phytoene <=> all-trans-Phytofluene. 15-cis-Phytoene + Acceptor <=> all-trans-Phytofluene + Reduced acceptor (R09692, EC 1.3.99.28, 1.3.99.29, 1.3.99.31). Catalysed by phytoene desaturase: DR864_21005.
(10) all-trans-Phytofluene <=> all-trans-zeta-Carotene. all-trans-Phytofluene + Acceptor <=> all-trans-zeta-Carotene + Reduced acceptor (R04787, EC 1.3.99.28, 1.3.99.29, 1.3.99.31). Catalysed by phytoene desaturase: DR864_21005.
(11) all-trans-zeta-Carotene <=> all-trans-Neurosporene. all-trans-zeta-Carotene + Reduced acceptor + Oxygen <=> all-trans-Neurosporene + 2 H2O + Acceptor (R04798, EC 1.3.99.26, 1.3.99.28, 1.3.99.31). Catalysed by phytoene desaturase: DR864_21005.
(12) all-trans-Neurosporene <=> Lycopene. all-trans-Neurosporene + Reduced acceptor + Oxygen <=> Lycopene + Acceptor + 2 H2O (R04800, EC 1.3.99.26, 1.3.99.31). Catalysed by phytoene desaturase: DR864_21005.

[Reaction sequence 17]
(1) IMP <=> Xanthosine 5'-phosphate. IMP + NAD+ + H2O <=> Xanthosine 5'-phosphate + NADH + H+ (R01130, EC 1.1.1.205). Catalysed by IMP dehydrogenase: DR864_25740.
(2) Xanthosine 5'-phosphate <=> GMP. ATP + Xanthosine 5'-phosphate + Ammonia <=> AMP + Diphosphate + GMP (R01230, EC 6.3.5.2). Catalysed by GMP synthase (glutamine-hydrolysing): DR864_22610. Alternatively: ATP + Xanthosine 5'-phosphate + L-Glutamine + H2O <=> AMP + Diphosphate + GMP + L-Glutamate (R01231, EC 6.3.5.2). Catalysed by GMP synthase (glutamine-hydrolysing): DR864_22610.
(3) GMP <=> GDP. ATP + GMP <=> ADP + GDP (R00332, EC 2.7.4.8). Catalysed by guanylate kinase: DR864_14205.
(4) GDP <=> GTP. ATP + GDP <=> ADP + GTP (R00330, EC 2.7.4.6). Catalysed by nucleoside-diphosphate kinase: DR864_20620.

[Reaction sequence 18]
(1) UMP <=> UDP. ATP + UMP <=> ADP + UDP (R00158, EC 2.7.4.22). Catalysed by uridylate kinase: DR864_14410.
(2) UDP <=> UTP. ATP + UDP <=> ADP + UTP (R00156, EC 2.7.4.6). Catalysed by nucleoside-diphosphate kinase: DR864_20620.
(3) UTP <=> CTP. ATP + UTP + Ammonia <=> ADP + Orthophosphate + CTP (R00571, EC 6.3.4.2). Catalysed by CTP synthase: DR864_09850. Alternatively: ATP + UTP + L-Glutamine + H2O <=> ADP + Orthophosphate + CTP + L-Glutamate (R00573, EC 6.3.4.2). Catalysed by CTP synthase: DR864_09850.
(4) CTP <=> CDP. ATP + CDP <=> ADP + CTP (R00570, EC 2.7.4.6). Catalysed by nucleoside-diphosphate kinase: DR864_20620.

[Reaction sequence 19]
(1) Sedoheptulose 7-phosphate <=> D-glycero-beta-D-manno-Heptose 7-phosphate (R05645, EC 5.3.1.28). Catalysed by D-sedoheptulose 7-phosphate isomerase: DR864_02280.
(2) D-glycero-beta-D-manno-Heptose 7-phosphate <=> D-glycero-beta-D-manno-Heptose 1,7-bisphosphate. ATP + D-glycero-beta-D-manno-Heptose 7-phosphate <=> ADP + D-glycero-beta-D-manno-Heptose 1,7-bisphosphate (R05646, EC 2.7.1.167). Catalysed by D-glycero-beta-D-manno-heptose-7-phosphate kinase: DR864_13145.
(3) D-glycero-beta-D-manno-Heptose 1,7-bisphosphate <=> D-glycero-beta-D-manno-Heptose 1-phosphate. D-glycero-beta-D-manno-Heptose 1,7-bisphosphate + H2O <=> D-glycero-beta-D-manno-Heptose 1-phosphate + Orthophosphate (R05647, EC 3.1.3.82). Catalysed by D-glycero-D-manno-heptose 1,7-bisphosphate phosphatase: DR864_07150.
(4) D-glycero-beta-D-manno-Heptose 1-phosphate <=> ADP-D-glycero-beta-D-manno-heptose. ATP + D-glycero-beta-D-manno-Heptose 1-phosphate <=> Diphosphate + ADP-D-glycero-beta-D-manno-heptose (R05644, EC 2.7.7.70). Catalysed by D-glycero-beta-D-manno-heptose 1-phosphate adenylyltransferase: rfaE2 (DR864_13715).
(5) ADP-D-glycero-beta-D-manno-heptose <=> ADP-L-glycero-beta-D-manno-heptose (R05176, EC 5.1.3.20). Catalysed by ADP-L-glycero-D-manno-heptose 6-epimerase: rfaD (DR864_08500).

[Reaction sequence 20]
(1) L-Aspartate <=> Iminoaspartate. L-Aspartate + Oxygen <=> Iminoaspartate + Hydrogen peroxide (R00481, EC 1.4.3.16). Catalysed by L-aspartate oxidase: nadB (DR864_14805).
(2) Iminoaspartate <=> Quinolinate. Quinolinate + 2 H2O + Orthophosphate <=> Iminoaspartate + Glycerone phosphate (R04292, EC 2.5.1.72). Catalysed by quinolinate synthase: DR864_07205.
(3) Quinolinate <=> Nicotinate D-ribonucleotide. Nicotinate D-ribonucleotide + Diphosphate + CO2 <=> Quinolinate + 5-Phospho-alpha-D-ribose 1-diphosphate (R03348, EC 2.4.2.19). Catalysed by nicotinate-nucleotide pyrophosphorylase (carboxylating): nadC (DR864_01840).
(4) Nicotinate D-ribonucleotide <=> Deamino-NAD+. ATP + Nicotinate D-ribonucleotide <=> Diphosphate + Deamino-NAD+ (R03005, EC 2.7.7.1, 2.7.7.18). Catalysed by nicotinate-nucleotide adenylyltransferase: DR864_21835; HTH-type transcriptional regulator, transcriptional repressor of NAD biosynthesis genes: DR864_18880.
(5) Deamino-NAD+ <=> NAD+. ATP + Deamino-NAD+ + L-Glutamine + H2O <=> AMP + Diphosphate + NAD+ + L-Glutamate (R00257, EC 6.3.5.1). Catalysed by NAD+ synthase (glutamine-hydrolysing): nadE (DR864_13130).

[Reaction sequence 21]
(1) D-Fructose 6-phosphate + D-Glyceraldehyde 3-phosphate <=> D-Erythrose 4-phosphate + D-Xylulose 5-phosphate (R01067, EC 2.2.1.1). Catalysed by transketolase: DR864_01185, DR864_01200, DR864_07530, DR864_07550.
(2) D-Erythrose 4-phosphate + D-Fructose 6-phosphate <=> Sedoheptulose 7-phosphate + D-Glyceraldehyde 3-phosphate. Sedoheptulose 7-phosphate + D-Glyceraldehyde 3-phosphate <=> D-Erythrose 4-phosphate + D-Fructose 6-phosphate (R08575, EC 2.2.1.2). Catalysed by transaldolase: fsa (DR864_15235), DR864_24395.
(3) Sedoheptulose 7-phosphate + D-Glyceraldehyde 3-phosphate <=> D-Ribose 5-phosphate + D-Xylulose 5-phosphate (R01641, EC 2.2.1.1). Catalysed by transketolase: DR864_01185, DR864_01200, DR864_07530, DR864_07550.
(4) D-Xylulose 5-phosphate <=> D-Ribulose 5-phosphate. D-Ribulose 5-phosphate <=> D-Xylulose 5-phosphate (R01529, EC 5.1.3.1). Catalysed by ribulose-phosphate 3-epimerase: DR864_02900.
(5) D-Ribulose 5-phosphate <=> D-Ribose 5-phosphate. D-Ribose 5-phosphate <=> D-Ribulose 5-phosphate (R01056, EC 5.3.1.6). Catalysed by ribose 5-phosphate isomerase B: rpiB (DR864_05280).

[Reaction sequence 22]
(1) Pantothenate <=> D-4'-Phosphopantothenate. ATP + Pantothenate <=> ADP + D-4'-Phosphopantothenate (R03018, EC 2.7.1.33). Catalysed by type III pantothenate kinase: DR864_02330, DR864_19335.
(2) D-4'-Phosphopantothenate <=> (R)-4'-Phosphopantothenoyl-L-cysteine. CTP + D-4'-Phosphopantothenate + L-Cysteine <=> CMP + Diphosphate + (R)-4'-Phosphopantothenoyl-L-cysteine (R04231, EC 6.3.2.5). Catalysed by phosphopantothenoylcysteine decarboxylase / phosphopantothenate---cysteine ligase: coaBC (DR864_02460).
(3) (R)-4'-Phosphopantothenoyl-L-cysteine <=> Pantetheine 4'-phosphate. (R)-4'-Phosphopantothenoyl-L-cysteine <=> Pantetheine 4'-phosphate + CO2 (R03269, EC 4.1.1.36). Catalysed by phosphopantothenoylcysteine decarboxylase / phosphopantothenate---cysteine ligase: coaBC.
(4) Pantetheine 4'-phosphate <=> Dephospho-CoA. ATP + Pantetheine 4'-phosphate <=> Diphosphate + Dephospho-CoA (R03035, EC 2.7.7.3). Catalysed by pantetheine-phosphate adenylyltransferase: DR864_06840.
(5) Dephospho-CoA <=> CoA. ATP + Dephospho-CoA <=> ADP + CoA (R00130, EC 2.7.1.24). Catalysed by dephospho-CoA kinase: DR864_09765.

[Reaction sequence 23]
(1) D-Galacturonate <=> D-Tagaturonate (R01983, EC 5.3.1.12). Catalysed by glucuronate isomerase: DR864_19835.
(2) D-Tagaturonate <=> D-Altronate. D-Altronate + NAD+ <=> D-Tagaturonate + NADH + H+ (R02555, EC 1.1.1.58). Catalysed by tagaturonate reductase: DR864_19150, DR864_19840.
(3) D-Altronate <=> 2-Dehydro-3-deoxy-D-gluconate. D-Altronate <=> 2-Dehydro-3-deoxy-D-gluconate + H2O (R01540, EC 4.2.1.7). Catalysed by altronate hydrolase: DR864_11185, DR864_29685.
(4) 2-Dehydro-3-deoxy-D-gluconate <=> 2-Dehydro-3-deoxy-6-phospho-D-gluconate. ATP + 2-Dehydro-3-deoxy-D-gluconate <=> ADP + 2-Dehydro-3-deoxy-6-phospho-D-gluconate (R01541, EC 2.7.1.45). Catalysed by 2-dehydro-3-deoxygluconokinase: DR864_19830, DR864_27895.
(5) 2-Dehydro-3-deoxy-6-phospho-D-gluconate <=> Pyruvate + D-Glyceraldehyde 3-phosphate. 2-Dehydro-3-deoxy-6-phospho-D-gluconate <=> D-Glyceraldehyde 3-phosphate + Pyruvate (R05605, EC 4.1.2.14). Catalysed by 2-dehydro-3-deoxyphosphogluconate aldolase / (4S)-4-hydroxy-2-oxoglutarate aldolase: DR864_06035, DR864_19825.

[Reaction sequence 24]
(1) GTP <=> (8S)-3',8-Cyclo-7,8-dihydroguanosine 5'-triphosphate. GTP + S-Adenosyl-L-methionine + Reduced acceptor <=> (8S)-3',8-Cyclo-7,8-dihydroguanosine 5'-triphosphate + 5'-Deoxyadenosine + L-Methionine + Acceptor (R09394, EC 4.1.99.22). Catalysed by GTP 3',8-cyclase: moaA (DR864_02175).
(2) (8S)-3',8-Cyclo-7,8-dihydroguanosine 5'-triphosphate <=> Precursor Z. (8S)-3',8-Cyclo-7,8-dihydroguanosine 5'-triphosphate + H2O <=> Precursor Z + Diphosphate (R11372, EC 4.6.1.17). Catalysed by cyclic pyranopterin monophosphate synthase: moaC (DR864_20660).
(3) Precursor Z <=> Molybdopterin. Precursor Z + 2 Thiocarboxy-[sulfur-carrier protein] <=> Molybdopterin + 2 Sulfur-carrier protein (R09395, EC 2.8.1.12). Catalysed by molybdopterin synthase catalytic subunit: DR864_05185.
(4) Molybdopterin <=> Adenylated molybdopterin. ATP + Molybdopterin <=> Diphosphate + Adenylated molybdopterin (R09726, EC 2.7.7.75). Catalysed by molybdopterin adenylyltransferase: DR864_04030.
(5) Adenylated molybdopterin <=> Molybdoenzyme molybdenum cofactor. Adenylated molybdopterin + Molybdate <=> Molybdoenzyme molybdenum cofactor + AMP + H2O (R09735, EC 2.10.1.1). Catalysed by molybdopterin molybdotransferase: DR864_14160.

[Reaction sequence 25]
(1) UDP-N-acetyl-alpha-D-glucosamine <=> UDP-N-acetyl-2-amino-2-deoxy-D-glucuronate. UDP-N-acetyl-alpha-D-glucosamine + 2 NAD+ + H2O <=> UDP-N-acetyl-2-amino-2-deoxy-D-glucuronate + 2 NADH + 2 H+ (R00421, EC 1.1.1.136). Catalysed by UDP-N-acetyl-D-glucosamine/UDP-N-acetyl-D-galactosamine dehydrogenase: DR864_12915.
(2) UDP-N-acetyl-2-amino-2-deoxy-D-glucuronate <=> UDP-2-acetamido-2-deoxy-alpha-D-ribo-hex-3-uluronate. UDP-N-acetyl-2-amino-2-deoxy-D-glucuronate + NAD+ <=> UDP-2-acetamido-2-deoxy-alpha-D-ribo-hex-3-uluronate + NADH + H+ (R10140, EC 1.1.1.335). Catalysed by UDP-N-acetyl-2-amino-2-deoxyglucuronate dehydrogenase: DR864_23540.

The pathway described above: Metabolic pathways - Runella rosea
KEGG pathway run01100
